BW25113 (Rodri-rf/Metabolic_engineering_weird_tests): Cysteine Metabolism
Organism: Escherichia coli str. K-12 substr. MG1655
14 reactions and 27 genes.
The model file names no subsystems; reactions are grouped by the subsystem or pathway that their identifiers have in BiGG, VMH, KEGG or MetaCyc, so a group may be only a fragment of its pathway.

reaction | equation | compartment | EC | gene rule | PMID
Sulfate adenyltransferase | ATP + GTP + H2O + Sulfate -> Adenosine 5'-phosphosulfate + GDP + Phosphate + Diphosphate | cytosol | 2.7.7.4 | cysD [b2752] and cysN [b2751] | -
Adenylyl-sulfate kinase | Adenosine 5'-phosphosulfate + ATP -> ADP + H+ + 3'-Phosphoadenylyl sulfate | cytosol | 2.7.1.25 | cysC [b2750] | -
Phosphoadenylyl-sulfate reductase (thioredoxin) | 3'-Phosphoadenylyl sulfate + Reduced thioredoxin -> 2 H+ + Adenosine 3',5'-bisphosphate + Sulfite + Oxidized thioredoxin | cytosol | 1.8.4.8 | (trxC [b2582] and cysH [b2762]) or (trxA [b3781] and cysH [b2762]) | -
3',5'-bisphosphate nucleotidase | H2O + Adenosine 3',5'-bisphosphate -> AMP + Phosphate | cytosol | 3.1.3.7, 3.1.3.97 | cysQ [b4214] | -
Sulfite reductase (NADPH2) | 5 H+ + 3 NADPH + Sulfite -> 3 H2O + Hydrogen sulfide + 3 NADP+ | cytosol | 1.8.1.2 | cysJ [b2764] and cysI [b2763] | -
Cysteine synthase | O-Acetyl-L-serine + Hydrogen sulfide -> Acetate + L-Cysteine + H+ | cytosol | 2.5.1.47, 2.5.1.65 | cysM [b2421] or cysK [b2414] | -
Cysteine Desulfhydrase | L-Cysteine + H2O -> Hydrogen sulfide + Ammonium + Pyruvate | cytosol | 4.4.1.28, 4.4.1.8, 4.4.1.1 | metC [b3008] or tnaA [b3708] | -
Cysteine transaminase | 2-Oxoglutarate + L-Cysteine -> L-Glutamate + Mercaptopyruvate | cytosol | 2.6.1.3, 2.6.1.1 | aspC [b0928] | -
3-mercaptopyruvate sulfurtransferase | Hydrogen cyanide + Mercaptopyruvate -> H+ + Pyruvate + Thiocyanate | cytosol | 2.8.1.2 | sseA [b2521] | -
Phosphoadenylyl-sulfate reductase (glutaredoxin) | Glutaredoxin (reduced) + 3'-Phosphoadenylyl sulfate -> Glutaredoxin (oxidized) + 2 H+ + Adenosine 3',5'-bisphosphate + Sulfite | cytosol | 1.8.4.8 | (grxC [b3610] and cysH [b2762]) or (grxA [b0849] and cysH [b2762]) or (grxB [b1064] and cysH [b2762]) or (grxD [b1654] and cysH [b2762]) | -
Serine O-acetyltransferase | Acetyl-CoA + L-Serine <-> O-Acetyl-L-serine + CoA | cytosol | 2.3.1.30 | cysE [b3607] | -
Alanyl aminopeptidase (cys-gly) | Cys Gly + H2O -> L-Cysteine + Glycine | cytosol | 3.4.11.2, 3.4.13.18, 3.4.11.23, 3.4.11.1, 3.4.13.- | pepN [b0932] or pepA [b4260] or pepB [b2523] or pepD [b0237] | -
L-cysteine sulfinic acid desulfurase | 3-Sulfino-L-alanine + 2 H+ -> L-Alanine + Sulfur dioxide | cytosol | 4.1.1.12, 4.4.1.1 | csdA [b2810] or sufS [b1680] | -
D-cysteine desulfhydrase | D-Cysteine + H2O -> Hydrogen sulfide + Ammonium + Pyruvate | cytosol | 4.4.1.15 | dcyD [b1919] | -